One subsystem of conversion (BioSystemsUM/merlinv4_paper), a genome-scale metabolic model of Lactiplantibacillus plantarum WCFS1: 3 reactions and 2 genes.
The model file names no subsystems; reactions are grouped by the subsystem or pathway that their identifiers have in BiGG, VMH, KEGG or MetaCyc, so a group may be only a fragment of its pathway.

1. Uridine+ITPC10H11N4O14P3=>H++IDPC10H11N4O11P2+UMPC9H11N2O9P, EC 2.7.1.48
   ITP C10H11N4O14P3_C10H11N4O14P3 + Uridine_C9H12N2O6 => UMP C9H11N2O9P_C9H11N2O9P + H+_H + IDP C10H11N4O11P2_C10H11N4O11P2  (3)
   Genes: lp_1562

2. H2OH2O+DCMPC9H12N3O7P=>Ammonia+DUMPC9H11N2O8P, EC 3.5.4.12
   H2O H2O_H2O + DCMP C9H12N3O7P_C9H12N3O7P => DUMP C9H11N2O8P_C9H11N2O8P + Ammonia_H3N  (3)
   Genes: lp_2130

3. Cytidine+ITPC10H11N4O14P3=>H++IDPC10H11N4O11P2+CMPC9H12N3O8P, EC 2.7.1.48
   Cytidine_C9H13N3O5 + ITP C10H11N4O14P3_C10H11N4O14P3 => CMP C9H12N3O8P_C9H12N3O8P + H+_H + IDP C10H11N4O11P2_C10H11N4O11P2  (3)
   Genes: lp_1562

Subsystem: Pyrimidine metabolism